Biosynthesis of siderophore group nonribosomal peptides in Allochromatium vinosum (strain ATCC 17899 / DSM 180 / NBRC 103801 / D)
Subsystem of Path2Models BMID000000140973, a genome-scale metabolic model of Allochromatium vinosum (strain ATCC 17899 / DSM 180 / NBRC 103801 / D). It holds 1 reaction and 2 genes.
The model assigns no subsystems; reactions are grouped by the KEGG pathway of their KEGG reaction, so a group may be only a fragment of its pathway. Arrows are two-way because the pipeline did not curate directions.

- chorismate(2-) <-> isochorismate(2-) in the intracellular. chorismate hydroxymutase (EC 5.4.4.2, 5.4.99.6), encoded by Alvin_0628 or MetaCyc_GCJK_639_MONOMER.